rFASTCORMICS_Mouse_brain (BaloniLab/iMiceBrain): Aminosugar metabolism
Organism: Mus musculus
26 reactions and 25 genes.

1. N-acetylglucosamine kinase (ACGAMK), EC 2.7.1.59
   ATP + N-Acetyl-D-Glucosamine → ADP + H+ + N-Acetyl-D-Glucosamine 6-Phosphate  (cytoplasm)
   Genes: Nagk

2. Phosphoacetylglucosamine mutase (ACGAMPM), EC 5.4.2.3
   N-Acetyl-D-Glucosamine 6-Phosphate ⇌ N-Acetyl-D-Glucosamine 1-Phosphate  (cytoplasm)
   Genes: Pgm3

3. UDP-N-acetylglucosamine diphosphorylase (UAGDP), EC 2.7.7.23
   H+ + N-Acetyl-D-Glucosamine 1-Phosphate + Uridine-5'-TrIphosphate → Diphosphate + Uridine-5'-Diphosphate-N-Acetyl-Alpha-D-Glucosamine  (cytoplasm)
   Genes: Uap1 or Uap1l1

4. UDP-N-acetyl-D-glucosamine 2-epimerase (Hydrolysis) (UAG2EMA), EC 3.2.1.183, 5.1.3.14, 5.1.3.7
   H2O + Uridine-5'-Diphosphate-N-Acetyl-Alpha-D-Glucosamine → H+ + Uridine Diphosphate + N-Acetyl-D-Mannosamine  (cytoplasm)
   Genes: Gne

5. N-acetyl-D-mannosamine kinase (AMANK), EC 2.7.1.60
   ATP + N-Acetyl-D-Mannosamine → ADP + H+ + N-Acetyl-D-Mannosamine 6-Phosphate  (cytoplasm)
   Genes: Gne or Nagk

6. N-Acetylneuraminate 9-phosphate pyruvate-lyase (pyruvate-phosphorylating) (ACNAM9PL), EC 2.5.1.57
   H2O + N-Acetyl-D-Mannosamine 6-Phosphate + Phosphoenolpyruvate → Orthophosphate + N-Acetylneuraminate 9-Phosphate  (cytoplasm)
   Genes: Nans

7. N-Acetylneuraminate 9-phosphate phosphohydrolase (ACNAMPH), EC 3.1.3.29
   H2O + N-Acetylneuraminate 9-Phosphate → Orthophosphate + N-Acetylneuraminate  (cytoplasm)
   Genes: Nanp or Acp5 or Acp6

8. CTP:N-acylneuraminate cytidylyltransferase (ACNMCT), EC 2.7.7.43
   N-Acetylneuraminate + Cytidine-5'-Triphosphate → Diphosphate + Cytidine-5'-Monophosphate-N-Acetyl-Beta-Neuraminate  (cytoplasm)
   Genes: Cmas

9. CMP-N-acetylneuraminate,ferrocytochrome-b5:oxygen oxidoreductase (R01115)
   Oxygen + 2 H+ + Cytidine-5'-Monophosphate-N-Acetyl-Beta-Neuraminate + 2 Ferrocytochrome b5 → H2O + CMP-N-glycoloylneuraminate + 2 Ferricytochrome b5  (cytoplasm)
   Genes: Cmas

10. CTP:N-glycoloylneuraminate cytidylyltransferase (R04215)
   Cytidine-5'-Triphosphate + NeuNGc ⇌ Diphosphate + CMP-N-glycoloylneuraminate  (cytoplasm)
   Genes: Cmas

11. N-acetylneuraminate,ferrocytochrome-b5:oxygen oxidoreductase (R01803)
   Oxygen + 2 H+ + N-Acetylneuraminate + 2 Ferrocytochrome b5 → H2O + 2 Ferricytochrome b5 + NeuNGc  (cytoplasm)
   Genes: Cmas

12. N-acetylglucosamine 2-epimerase (ACGAM2E), EC 5.1.3.8
   N-Acetyl-D-Glucosamine ⇌ N-Acetyl-D-Mannosamine  (cytoplasm)
   Genes: Renbp

13. UDP-N-acetylglucosamine 4-epimerase (UAG4Ei), EC 5.1.3.2, 5.1.3.7
   Uridine-5'-Diphosphate-N-Acetyl-Alpha-D-Glucosamine ⇌ Uridine-5'-Diphosphate-N-Acetyl-D-Galactosamine  (cytoplasm)
   Genes: Gale

14. N-acetylglucosamine-6-phosphate deacetylase (AGDC), EC 3.5.1.25
   H2O + N-Acetyl-D-Glucosamine 6-Phosphate → D-Glucosamine-6-Phosphate + Acetate  (cytoplasm)
   Genes: Amdhd2

15. N acetylglucosamine 6 phosphate synthase (ACGAM6PS), EC 2.3.1.4
   Acetyl Coenzyme A + D-Glucosamine-6-Phosphate → H+ + N-Acetyl-D-Glucosamine 6-Phosphate + CoA  (cytoplasm)
   Genes: Gnpnat1

16. Glucosamine-6-phosphate deaminase (G6PDA), EC 3.5.99.6
   H2O + D-Glucosamine-6-Phosphate → Ammonium + D-Fructose 6-Phosphate  (cytoplasm)
   Genes: Gnpda2 or Gnpda1

17. Glutamine-fructose-6-phosphate transaminase (GF6PTA), EC 2.6.1.16
   L-Glutamine + D-Fructose 6-Phosphate → L-Glutamate + D-Glucosamine-6-Phosphate  (cytoplasm)
   Genes: Gfpt1 or Gfpt2

18. N-Acetylneuraminate 9-phosphate pyruvate-lyase (pyruvate-phosphorylating) (ACNAM9PL2)
   H2O + Phosphoenolpyruvate + D-Mannose 6-Phosphate → Orthophosphate + 2-Keto-3-Deoxy-D-Glycero-D-Galactononic Acid 9-Phosphate  (cytoplasm)
   Genes: Nans

19. 2-keto-3deoxy-D-glycero-D-galactononic acid phosphohydrolase (KDNH)
   H2O + 2-Keto-3-Deoxy-D-Glycero-D-Galactononic Acid 9-Phosphate → Orthophosphate + 2-Keto-3-Deoxy-D-Glycero-D-Galactononic Acid  (cytoplasm)

20. CMP sialic acid synthase, nuclear (CMPSASn), EC 2.7.7.43
   N-Acetylneuraminate + Cytidine-5'-Triphosphate → Cytidine-5'-Monophosphate-N-Acetyl-Beta-Neuraminate + Diphosphate  (nucleus)
   Genes: Cmas

21. Hexokinase (D-glucosamine:ATP) (HEX10), EC 2.7.1.1, 2.7.1.8
   ATP + D-Glucosamine → ADP + H+ + D-Glucosamine-6-Phosphate  (cytoplasm)
   Genes: Gck or Hk2 or Hk1 or Hkdc1 or Hk3

22. UDP-N-acetyl-D-glucosamine 2-epimerase Aminosugars metabolism EC:5.1.3.14 (r0113), EC 3.2.1.183, 5.1.3.7
   H2O + Uridine-5'-Diphosphate-N-Acetyl-Alpha-D-Glucosamine → H+ + Uridine Diphosphate + N-Acetyl-D-Mannosamine  (endoplasmic_reticulum)
   Genes: Gne

23. Glycolysis / Glyconeogenesis EC:2.7.1.1 (r0363)
   Iinosine-5'-Triphosphate + D-Glucosamine → H+ + Inosine-5'-Diphosphate + D-Glucosamine-6-Phosphate  (cytoplasm)
   Genes: Hk1 or Hk2 or Hk3

24. Glycolysis / Glyconeogenesis EC:2.7.1.1 (r0364)
   Deoxyadenosine Triphosphate + D-Glucosamine → H+ + D-Glucosamine-6-Phosphate + Deoxyadenosine Diphosphate  (cytoplasm)
   Genes: Hk1 or Hk2 or Hk3

25. GDP-L-fucose:NADP+ 4-oxidoreductase (3,5-epimerizing) Fructose and mannose metabolism EC:1.1.1.271 (r0782)
   H+ + NADH + Guanosine-5'-Diphosphate-4-Dehydro-6-Deoxy-Alpha-D-Mannose → NAD+ + Guanosine-5'-Diphosphate-L-Fucose  (cytoplasm)
   Genes: Gfus

26. UDP-D-Glucuronate Carboxy-Lyase (UDP-D-Xylose-Forming) (HMR_4124)
   H+ + Uridine-5'-Diphosphate-Glucuronate → CO2 + Uridine-5'-Diphosphate-Alpha-D-Xylose  (endoplasmic_reticulum)
   Genes: Uxs1